RNA polymerase - Serratia fonticola DSM 4576
KEGG pathway sfw03020
Organism: Serratia fonticola DSM 4576 (Prokaryotes > Bacteria > Enterobacteria > Serratia)
The steps and any description are KEGG's general ones. This genome's genes are matched to them by orthology.
Class: Genetic Information Processing > Transcription

[Genes]
  rpoB (WN53_09900): DNA-directed RNA polymerase subunit beta [K03043; EC 2.7.7.6]
  WN53_09905: DNA-directed RNA polymerase subunit beta' [K03046; EC 2.7.7.6]
  WN53_05725: DNA-directed RNA polymerase subunit alpha [K03040; EC 2.7.7.6]
  rpoZ (WN53_07465): DNA-directed RNA polymerase subunit omega [K03060; EC 2.7.7.6]
